Pathway: Metabolic pathways - Klebsiella pneumoniae subsp. rhinoscleromatis SB3432 (part 3 of 11)
KEGG pathway kpr01100
Organism: Klebsiella pneumoniae subsp. rhinoscleromatis SB3432 (Prokaryotes > Bacteria > Enterobacteria > Klebsiella)
Genes are placed on KEGG's reference pathway by orthology. The organism may not use every step.

## Cobalamin biosynthesis, cobyrinate a,c-diamide => cobalamin (module M00122, complete in this genome)
7) N1-(5-Phospho-alpha-D-ribosyl)-5,6-dimethylbenzimidazole <=> alpha-Ribazole. N1-(5-Phospho-alpha-D-ribosyl)-5,6-dimethylbenzimidazole + H2O <=> alpha-Ribazole + Orthophosphate (R04594, EC 3.1.3.73). Catalysed by alpha-ribazole phosphatase: cobC (KPR_3905).
8) Adenosine-GDP-cobinamide + alpha-Ribazole <=> Cobamide coenzyme. Cobamide coenzyme + GMP <=> Adenosine-GDP-cobinamide + alpha-Ribazole (R05223, EC 2.7.8.26). Catalysed by adenosylcobinamide-GDP ribazoletransferase: cobS (KPR_1639).

## Pimeloyl-ACP biosynthesis, BioC-BioH pathway, malonyl-ACP => pimeloyl-ACP (module M00572, complete in this genome)
1) Malonyl-[acyl-carrier protein] <=> Malonyl-[acp] methyl ester. S-Adenosyl-L-methionine + Malonyl-[acyl-carrier protein] <=> S-Adenosyl-L-homocysteine + Malonyl-[acp] methyl ester (R09543, EC 2.1.1.197). Catalysed by malonyl-CoA O-methyltransferase: unnamed protein product (KPR_3786).
2) Malonyl-[acp] methyl ester <=> 3-Ketoglutaryl-[acp] methyl ester. Malonyl-[acp] methyl ester + Malonyl-[acyl-carrier protein] <=> 3-Ketoglutaryl-[acp] methyl ester + CO2 + Acyl-carrier protein (R10115, EC 2.3.1.179, 2.3.1.41). Catalysed by 3-oxoacyl-[acyl-carrier-protein] synthase I: fabB, unnamed protein product; 3-oxoacyl-[acyl-carrier-protein] synthase II: unnamed protein product.
3) 3-Ketoglutaryl-[acp] methyl ester <=> 3-Hydroxyglutaryl-[acp] methyl ester. 3-Ketoglutaryl-[acp] methyl ester + NADPH + H+ <=> 3-Hydroxyglutaryl-[acp] methyl ester + NADP+ (R10116, EC 1.1.1.100). Catalysed by 3-oxoacyl-[acyl-carrier protein] reductase: fabG, unnamed protein product.
4) 3-Hydroxyglutaryl-[acp] methyl ester <=> Enoylglutaryl-[acp] methyl ester. 3-Hydroxyglutaryl-[acp] methyl ester <=> Enoylglutaryl-[acp] methyl ester + H2O (R10117, EC 4.2.1.59). Catalysed by 3-hydroxyacyl-[acyl-carrier-protein] dehydratase: fabZ.
5) Enoylglutaryl-[acp] methyl ester <=> Glutaryl-[acp] methyl ester. Enoylglutaryl-[acp] methyl ester + NADPH + H+ <=> Glutaryl-[acp] methyl ester + NADP+ (R10118, EC 1.3.1.10). Catalysed by enoyl-[acyl-carrier protein] reductase I: fabI.
6) Glutaryl-[acp] methyl ester <=> 3-Ketopimeloyl-[acp] methyl ester. Glutaryl-[acp] methyl ester + Malonyl-[acyl-carrier protein] <=> 3-Ketopimeloyl-[acp] methyl ester + CO2 + Acyl-carrier protein (R10119, EC 2.3.1.179, 2.3.1.41). Catalysed by 3-oxoacyl-[acyl-carrier-protein] synthase I: fabB, unnamed protein product; 3-oxoacyl-[acyl-carrier-protein] synthase II: unnamed protein product.
7) 3-Ketopimeloyl-[acp] methyl ester <=> 3-Hydroxypimeloyl-[acp] methyl ester. 3-Ketopimeloyl-[acp] methyl ester + NADPH + H+ <=> 3-Hydroxypimeloyl-[acp] methyl ester + NADP+ (R10120, EC 1.1.1.100). Catalysed by 3-oxoacyl-[acyl-carrier protein] reductase: fabG, unnamed protein product.
8) 3-Hydroxypimeloyl-[acp] methyl ester <=> Enoylpimeloyl-[acp] methyl ester. 3-Hydroxypimeloyl-[acp] methyl ester <=> Enoylpimeloyl-[acp] methyl ester + H2O (R10121, EC 4.2.1.59). Catalysed by 3-hydroxyacyl-[acyl-carrier-protein] dehydratase: fabZ.
9) Enoylpimeloyl-[acp] methyl ester <=> Pimeloyl-[acyl-carrier protein] methyl ester. Enoylpimeloyl-[acp] methyl ester + NADPH + H+ <=> Pimeloyl-[acyl-carrier protein] methyl ester + NADP+ (R10122, EC 1.3.1.10). Catalysed by enoyl-[acyl-carrier protein] reductase I: fabI.
10) Pimeloyl-[acyl-carrier protein] methyl ester <=> Pimeloyl-[acyl-carrier protein]. Pimeloyl-[acyl-carrier protein] methyl ester + H2O <=> Pimeloyl-[acyl-carrier protein] + Methanol (R09725, EC 3.1.1.85). Catalysed by pimeloyl-[acyl-carrier protein] methyl ester esterase: bioH (KPR_0686).

## Riboflavin biosynthesis, plants and bacteria, GTP => riboflavin/FMN/FAD (module M00125, complete in this genome)
1) GTP <=> 2,5-Diamino-6-(5-phospho-D-ribosylamino)pyrimidin-4(3H)-one. GTP + 4 H2O <=> Formate + 2,5-Diamino-6-(5-phospho-D-ribosylamino)pyrimidin-4(3H)-one + 2 Orthophosphate (R00425, EC 3.5.4.25). Catalysed by GTP cyclohydrolase II: ribA (KPR_2325).
2) 2,5-Diamino-6-(5-phospho-D-ribosylamino)pyrimidin-4(3H)-one <=> 5-Amino-6-(5'-phosphoribosylamino)uracil. 2,5-Diamino-6-(5-phospho-D-ribosylamino)pyrimidin-4(3H)-one + H2O <=> 5-Amino-6-(5'-phosphoribosylamino)uracil + Ammonia (R03459, EC 3.5.4.26). Catalysed by diaminohydroxyphosphoribosylaminopyrimidine deaminase / 5-amino-6-(5-phosphoribosylamino)uracil reductase: ribD (KPR_4355).
3) 5-Amino-6-(5'-phosphoribosylamino)uracil <=> 5-Amino-6-(5'-phospho-D-ribitylamino)uracil. 5-Amino-6-(5'-phospho-D-ribitylamino)uracil + NADP+ <=> 5-Amino-6-(5'-phosphoribosylamino)uracil + NADPH + H+ (R03458, EC 1.1.1.193). Catalysed by diaminohydroxyphosphoribosylaminopyrimidine deaminase / 5-amino-6-(5-phosphoribosylamino)uracil reductase: ribD.
4) 5-Amino-6-(5'-phospho-D-ribitylamino)uracil <=> 5-Amino-6-(1-D-ribitylamino)uracil. 5-Amino-6-(5'-phospho-D-ribitylamino)uracil + H2O <=> 5-Amino-6-(1-D-ribitylamino)uracil + Orthophosphate (R07280, EC 3.1.3.104). Catalysed by FMN hydrolase / 5-amino-6-(5-phospho-D-ribitylamino)uracil phosphatase: unnamed protein product (KPR_3709); FMN hydrolase / 5-amino-6-(5-phospho-D-ribitylamino)uracil phosphatase: unnamed protein product (KPR_0261).
5) New starting compound: D-Ribulose 5-phosphate <=> L-3,4-Dihydroxybutan-2-one 4-phosphate. D-Ribulose 5-phosphate <=> L-3,4-Dihydroxybutan-2-one 4-phosphate + Formate (R07281, EC 4.1.99.12). Catalysed by 3,4-dihydroxy 2-butanone 4-phosphate synthase: ribB (KPR_4486).
6) 5-Amino-6-(1-D-ribitylamino)uracil + L-3,4-Dihydroxybutan-2-one 4-phosphate <=> 6,7-Dimethyl-8-(D-ribityl)lumazine. 5-Amino-6-(1-D-ribitylamino)uracil + L-3,4-Dihydroxybutan-2-one 4-phosphate <=> 6,7-Dimethyl-8-(D-ribityl)lumazine + 2 H2O + Orthophosphate (R04457, EC 2.5.1.78). Catalysed by 6,7-dimethyl-8-ribityllumazine synthase: ribH (KPR_4354).
7) 6,7-Dimethyl-8-(D-ribityl)lumazine <=> Riboflavin. 2 6,7-Dimethyl-8-(D-ribityl)lumazine <=> Riboflavin + 5-Amino-6-(1-D-ribitylamino)uracil (R00066, EC 2.5.1.9). Catalysed by riboflavin synthase: ribE (KPR_3042).
8) Riboflavin <=> FMN. ATP + Riboflavin <=> ADP + FMN (R00549, EC 2.7.1.26). Catalysed by riboflavin kinase / FMN adenylyltransferase: ribF (KPR_0953).
9) FMN <=> FAD. ATP + FMN <=> Diphosphate + FAD (R00161, EC 2.7.7.2). Catalysed by riboflavin kinase / FMN adenylyltransferase: ribF.

## Menaquinone biosynthesis, chorismate (+ polyprenyl-PP) => menaquinol (module M00116, complete in this genome)
1) Chorismate <=> Isochorismate (R01717, EC 5.4.4.2). Catalysed by menaquinone-specific isochorismate synthase: unnamed protein product (KPR_2043).
2) Isochorismate <=> 2-Succinyl-5-enolpyruvyl-6-hydroxy-3-cyclohexene-1-carboxylate. Isochorismate + 2-Oxoglutarate <=> 2-Succinyl-5-enolpyruvyl-6-hydroxy-3-cyclohexene-1-carboxylate + CO2 (R08165, EC 2.2.1.9). Catalysed by 2-succinyl-5-enolpyruvyl-6-hydroxy-3-cyclohexene-1-carboxylate synthase: menD (KPR_2045).
3) 2-Succinyl-5-enolpyruvyl-6-hydroxy-3-cyclohexene-1-carboxylate <=> (1R,6R)-6-Hydroxy-2-succinylcyclohexa-2,4-diene-1-carboxylate. 2-Succinyl-5-enolpyruvyl-6-hydroxy-3-cyclohexene-1-carboxylate <=> (1R,6R)-6-Hydroxy-2-succinylcyclohexa-2,4-diene-1-carboxylate + Pyruvate (R08166, EC 4.2.99.20). Catalysed by 2-succinyl-6-hydroxy-2,4-cyclohexadiene-1-carboxylate synthase: menH (KPR_2046).
4) (1R,6R)-6-Hydroxy-2-succinylcyclohexa-2,4-diene-1-carboxylate <=> 2-Succinylbenzoate. 2-Succinylbenzoate + H2O <=> (1R,6R)-6-Hydroxy-2-succinylcyclohexa-2,4-diene-1-carboxylate (R04031, EC 4.2.1.113). Catalysed by o-succinylbenzoate synthase: menC (KPR_2048).
5) 2-Succinylbenzoate <=> 2-Succinylbenzoyl-CoA. ATP + 2-Succinylbenzoate + CoA <=> AMP + Diphosphate + 2-Succinylbenzoyl-CoA (R04030, EC 6.2.1.26). Catalysed by o-succinylbenzoate---CoA ligase: menE (KPR_2049).
6) 2-Succinylbenzoyl-CoA <=> 1,4-Dihydroxy-2-naphthoyl-CoA. 2-Succinylbenzoyl-CoA <=> 1,4-Dihydroxy-2-naphthoyl-CoA + H2O (R07263, EC 4.1.3.36). Catalysed by naphthoate synthase: unnamed protein product (KPR_2047).
7) 1,4-Dihydroxy-2-naphthoyl-CoA <=> 1,4-Dihydroxy-2-naphthoate. 1,4-Dihydroxy-2-naphthoyl-CoA + H2O <=> 1,4-Dihydroxy-2-naphthoate + CoA (R07262, EC 3.1.2.28). Catalysed by 1,4-dihydroxy-2-naphthoyl-CoA hydrolase: ydiI (KPR_2705).
8) 1,4-Dihydroxy-2-naphthoate + all-trans-Polyprenyl diphosphate <=> Demethylmenaquinol. all-trans-Polyprenyl diphosphate + 1,4-Dihydroxy-2-naphthoate <=> Demethylmenaquinol + Diphosphate + CO2 (R10757, EC 2.5.1.74). Catalysed by 1,4-dihydroxy-2-naphthoate polyprenyltransferase: menA (KPR_0184).
9) Demethylmenaquinol <=> Menaquinol. Demethylmenaquinol + S-Adenosyl-L-methionine <=> Menaquinol + S-Adenosyl-L-homocysteine (R09736, EC 2.1.1.163). Catalysed by demethylmenaquinone methyltransferase / 2-methoxy-6-polyprenyl-1,4-benzoquinol methylase: ubiE (KPR_0279).

## Ubiquinone biosynthesis, prokaryotes, chorismate (+ polyprenyl-PP) => ubiquinol (module M00117, complete in this genome)
1) Chorismate <=> 4-Hydroxybenzoate. 4-Hydroxybenzoate + Pyruvate <=> Chorismate (R01302, EC 4.1.3.40). Catalysed by chorismate lyase: ubiC (KPR_0409).
2) 4-Hydroxybenzoate + all-trans-Polyprenyl diphosphate <=> 4-Hydroxy-3-polyprenylbenzoate. all-trans-Polyprenyl diphosphate + 4-Hydroxybenzoate <=> 4-Hydroxy-3-polyprenylbenzoate + Diphosphate (R05000, EC 2.5.1.39). Catalysed by 4-hydroxybenzoate polyprenyltransferase: ubiA (KPR_0410).
3) 4-Hydroxy-3-polyprenylbenzoate <=> 2-Polyprenylphenol. 2-Polyprenylphenol + CO2 <=> 4-Hydroxy-3-polyprenylbenzoate (R04985, EC 4.1.1.98). Catalysed by 4-hydroxy-3-polyprenylbenzoate decarboxylase: ubiD (KPR_0286); flavin prenyltransferase: ubiX (KPR_2005), pad1 (KPR_4094), unnamed protein product (KPR_4582).
4) 2-Polyprenylphenol <=> 2-Polyprenyl-6-hydroxyphenol. 2-Polyprenylphenol + NADPH + H+ + Oxygen <=> 2-Polyprenyl-6-hydroxyphenol + NADP+ + H2O (R08768, EC 1.14.13.240). Catalysed by 2-polyprenylphenol 6-hydroxylase: visC (KPR_4606).
5) 2-Polyprenyl-6-hydroxyphenol <=> 2-Polyprenyl-6-methoxyphenol. 2-Polyprenyl-6-hydroxyphenol + S-Adenosyl-L-methionine <=> 2-Polyprenyl-6-methoxyphenol + S-Adenosyl-L-homocysteine (R08769, EC 2.1.1.222). Catalysed by 2-polyprenyl-6-hydroxyphenyl methylase / 3-demethylubiquinone-9 3-methyltransferase: ubiG (KPR_2072).
6) 2-Polyprenyl-6-methoxyphenol <=> 2-Methoxy-6-all-trans-polyprenyl-1,4-benzoquinol. 2-Polyprenyl-6-methoxyphenol + Oxygen <=> 2-Methoxy-6-all-trans-polyprenyl-1,4-benzoquinol + H2O (R12658, EC 1.14.13.-). Catalysed by 2-octaprenyl-6-methoxyphenol hydroxylase: ubiH (KPR_4607).
7) 2-Methoxy-6-all-trans-polyprenyl-1,4-benzoquinol <=> 5-Methoxy-2-methyl-3-(all-trans-polyprenyl)benzene-1,4-diol. S-Adenosyl-L-methionine + 2-Methoxy-6-all-trans-polyprenyl-1,4-benzoquinol <=> S-Adenosyl-L-homocysteine + 5-Methoxy-2-methyl-3-(all-trans-polyprenyl)benzene-1,4-diol (R09737, EC 2.1.1.201). Catalysed by demethylmenaquinone methyltransferase / 2-methoxy-6-polyprenyl-1,4-benzoquinol methylase: ubiE.
8) 5-Methoxy-2-methyl-3-(all-trans-polyprenyl)benzene-1,4-diol <=> 3-Demethylubiquinol. 5-Methoxy-2-methyl-3-(all-trans-polyprenyl)benzene-1,4-diol + Reduced acceptor + Oxygen <=> 3-Demethylubiquinol + Acceptor + H2O (R12067, EC 1.14.99.60). Catalysed by 3-demethoxyubiquinol 3-hydroxylase: ubiF (KPR_3886).
9) 3-Demethylubiquinol <=> Ubiquinol. S-Adenosyl-L-methionine + 3-Demethylubiquinol <=> S-Adenosyl-L-homocysteine + Ubiquinol (R12657, EC 2.1.1.64). Catalysed by 2-polyprenyl-6-hydroxyphenyl methylase / 3-demethylubiquinone-9 3-methyltransferase: ubiG.

## C5 isoprenoid biosynthesis, non-mevalonate pathway (module M00096, complete in this genome)
1) D-Glyceraldehyde 3-phosphate + Pyruvate <=> 1-Deoxy-D-xylulose 5-phosphate. Pyruvate + D-Glyceraldehyde 3-phosphate <=> 1-Deoxy-D-xylulose 5-phosphate + CO2 (R05636, EC 2.2.1.7). Catalysed by 1-deoxy-D-xylulose-5-phosphate synthase: dxs (KPR_4349).
2) 1-Deoxy-D-xylulose 5-phosphate <=> 2-C-Methyl-D-erythritol 4-phosphate. 2-C-Methyl-D-erythritol 4-phosphate + NADP+ <=> 1-Deoxy-D-xylulose 5-phosphate + NADPH + H+ (R05688, EC 1.1.1.267). Catalysed by 1-deoxy-D-xylulose-5-phosphate reductoisomerase: dxr (KPR_1117).
3) 2-C-Methyl-D-erythritol 4-phosphate <=> 4-(Cytidine 5'-diphospho)-2-C-methyl-D-erythritol. 2-C-Methyl-D-erythritol 4-phosphate + CTP <=> 4-(Cytidine 5'-diphospho)-2-C-methyl-D-erythritol + Diphosphate (R05633, EC 2.7.7.60). Catalysed by 2-C-methyl-D-erythritol 4-phosphate cytidylyltransferase: ispD (KPR_4106).
4) 4-(Cytidine 5'-diphospho)-2-C-methyl-D-erythritol <=> 2-Phospho-4-(cytidine 5'-diphospho)-2-C-methyl-D-erythritol. 4-(Cytidine 5'-diphospho)-2-C-methyl-D-erythritol + ATP <=> 2-Phospho-4-(cytidine 5'-diphospho)-2-C-methyl-D-erythritol + ADP (R05634, EC 2.7.1.148). Catalysed by 4-diphosphocytidyl-2-C-methyl-D-erythritol kinase: ispE (KPR_3158).
5) 2-Phospho-4-(cytidine 5'-diphospho)-2-C-methyl-D-erythritol <=> 2-C-Methyl-D-erythritol 2,4-cyclodiphosphate. 2-Phospho-4-(cytidine 5'-diphospho)-2-C-methyl-D-erythritol <=> 2-C-Methyl-D-erythritol 2,4-cyclodiphosphate + CMP (R05637, EC 4.6.1.12). Catalysed by 2-C-methyl-D-erythritol 2,4-cyclodiphosphate synthase: ispF (KPR_4105).
6) 2-C-Methyl-D-erythritol 2,4-cyclodiphosphate <=> 1-Hydroxy-2-methyl-2-butenyl 4-diphosphate. 2-C-Methyl-D-erythritol 2,4-cyclodiphosphate + 2 Reduced ferredoxin <=> 1-Hydroxy-2-methyl-2-butenyl 4-diphosphate + H2O + 2 Oxidized ferredoxin (R08689, EC 1.17.7.1). Catalysed by (E)-4-hydroxy-3-methylbut-2-enyl-diphosphate synthase: ispG (KPR_1431). Alternatively: 1-Hydroxy-2-methyl-2-butenyl 4-diphosphate + H2O + Oxidized flavodoxin <=> 2-C-Methyl-D-erythritol 2,4-cyclodiphosphate + Reduced flavodoxin (R10859, EC 1.17.7.3). Catalysed by (E)-4-hydroxy-3-methylbut-2-enyl-diphosphate synthase: ispG.
7) 1-Hydroxy-2-methyl-2-butenyl 4-diphosphate <=> Isopentenyl diphosphate. 1-Hydroxy-2-methyl-2-butenyl 4-diphosphate + 2 Reduced ferredoxin + 2 H+ <=> Isopentenyl diphosphate + 2 Oxidized ferredoxin + H2O (R05884, EC 1.17.7.4). Catalysed by 4-hydroxy-3-methylbut-2-en-1-yl diphosphate reductase: ispH (KPR_0957).
8) Isopentenyl diphosphate <=> Dimethylallyl diphosphate (R01123, EC 5.3.3.2). Catalysed by isopentenyl-diphosphate Delta-isomerase: idi (KPR_4584).

## Phenylacetate degradation, phenylaxetate => acetyl-CoA/succinyl-CoA (module M00878, complete in this genome)
1) Phenylacetic acid <=> Phenylacetyl-CoA. ATP + Phenylacetic acid + CoA <=> AMP + Diphosphate + Phenylacetyl-CoA (R02539, EC 6.2.1.30). Catalysed by phenylacetate-CoA ligase: paaK (KPR_2864).
2) Phenylacetyl-CoA <=> 2-(1,2-Epoxy-1,2-dihydrophenyl)acetyl-CoA. Phenylacetyl-CoA + Oxygen + NADPH + H+ <=> 2-(1,2-Epoxy-1,2-dihydrophenyl)acetyl-CoA + H2O + NADP+ (R09838, EC 1.14.13.149). Catalysed by ring-1,2-phenylacetyl-CoA epoxidase subunit PaaA: paaA (KPR_2874); ring-1,2-phenylacetyl-CoA epoxidase subunit PaaB: paaB (KPR_2873); ring-1,2-phenylacetyl-CoA epoxidase subunit PaaC: paaC (KPR_2872); ring-1,2-phenylacetyl-CoA epoxidase subunit PaaD: paaD (KPR_2871); ring-1,2-phenylacetyl-CoA epoxidase subunit PaaE: paaE (KPR_2870).
3) 2-(1,2-Epoxy-1,2-dihydrophenyl)acetyl-CoA <=> 2-Oxepin-2(3H)-ylideneacetyl-CoA (R09837, EC 5.3.3.18). Catalysed by 2-(1,2-epoxy-1,2-dihydrophenyl)acetyl-CoA isomerase: paaG (KPR_2868).
4) 2-Oxepin-2(3H)-ylideneacetyl-CoA <=> 3-Oxo-5,6-dehydrosuberyl-CoA semialdehyde. 2-Oxepin-2(3H)-ylideneacetyl-CoA + H2O <=> 3-Oxo-5,6-dehydrosuberyl-CoA semialdehyde (R09836, EC 3.3.2.12). Catalysed by oxepin-CoA hydrolase / 3-oxo-5,6-dehydrosuberyl-CoA semialdehyde dehydrogenase: paaZ (KPR_2875).
5) 3-Oxo-5,6-dehydrosuberyl-CoA semialdehyde <=> 3-Oxo-5,6-dehydrosuberyl-CoA. 3-Oxo-5,6-dehydrosuberyl-CoA semialdehyde + NADP+ + H2O <=> 3-Oxo-5,6-dehydrosuberyl-CoA + NADPH + H+ (R09820, EC 1.2.1.91). Catalysed by oxepin-CoA hydrolase / 3-oxo-5,6-dehydrosuberyl-CoA semialdehyde dehydrogenase: paaZ.
6) 3-Oxo-5,6-dehydrosuberyl-CoA <=> 5-Carboxy-2-pentenoyl-CoA. 3-Oxo-5,6-dehydrosuberyl-CoA + CoA <=> 5-Carboxy-2-pentenoyl-CoA + Acetyl-CoA (R09839, EC 2.3.1.223). Catalysed by 3-oxo-5,6-didehydrosuberyl-CoA/3-oxoadipyl-CoA thiolase: paaJ (KPR_2865); 2-(1,2-epoxy-1,2-dihydrophenyl)acetyl-CoA isomerase: paaG.
7) 5-Carboxy-2-pentenoyl-CoA <=> (3S)-3-Hydroxyadipyl-CoA. 5-Carboxy-2-pentenoyl-CoA + H2O <=> (3S)-3-Hydroxyadipyl-CoA (R06942, EC 4.2.1.17). Catalysed by enoyl-CoA hydratase: paaF; 3-hydroxyacyl-CoA dehydrogenase / enoyl-CoA hydratase / 3-hydroxybutyryl-CoA epimerase: fadJ; 3-hydroxyacyl-CoA dehydrogenase / enoyl-CoA hydratase / 3-hydroxybutyryl-CoA epimerase / enoyl-CoA isomerase: fadB.
8) (3S)-3-Hydroxyadipyl-CoA <=> 3-Oxoadipyl-CoA. (3S)-3-Hydroxyadipyl-CoA + NAD+ <=> 3-Oxoadipyl-CoA + NADH + H+ (R06941, EC 1.1.1.157, 1.1.1.35). Catalysed by 3-hydroxybutyryl-CoA dehydrogenase: paaH (KPR_2867), unnamed protein product (KPR_3091); 3-hydroxyacyl-CoA dehydrogenase / enoyl-CoA hydratase / 3-hydroxybutyryl-CoA epimerase: fadJ; 3-hydroxyacyl-CoA dehydrogenase / enoyl-CoA hydratase / 3-hydroxybutyryl-CoA epimerase / enoyl-CoA isomerase: fadB.
9) 3-Oxoadipyl-CoA <=> Succinyl-CoA. Succinyl-CoA + Acetyl-CoA <=> CoA + 3-Oxoadipyl-CoA (R00829, EC 2.3.1.16, 2.3.1.174). Catalysed by acetyl-CoA acyltransferase: fadA, fadI; 3-oxo-5,6-didehydrosuberyl-CoA/3-oxoadipyl-CoA thiolase: paaJ.

## Thiamine biosynthesis, prokaryotes, AIR (+ DXP/tyrosine) => TMP/TPP (module M00127, complete in this genome)
1) Sulfur-carrier protein <=> Adenylyl-[sulfur-carrier protein]. Sulfur-carrier protein + ATP <=> Adenylyl-[sulfur-carrier protein] + Diphosphate (R07459, EC 2.7.7.73). Catalysed by sulfur carrier protein ThiS adenylyltransferase: thiF (KPR_0312).
2) Adenylyl-[sulfur-carrier protein] <=> Thiocarboxy-[sulfur-carrier protein]. [Enzyme]-S-sulfanylcysteine + Adenylyl-[sulfur-carrier protein] + Reduced acceptor <=> AMP + Thiocarboxy-[sulfur-carrier protein] + [Enzyme]-cysteine + Acceptor (R07461, EC 2.8.1.4). Catalysed by tRNA uracil 4-sulfurtransferase: thiI (KPR_4346).
3) New starting compound: L-Tyrosine <=> Iminoglycine. L-Tyrosine + S-Adenosyl-L-methionine + Reduced acceptor <=> Iminoglycine + 4-Cresol + 5'-Deoxyadenosine + L-Methionine + Acceptor (R10246, EC 4.1.99.19). Catalysed by 2-iminoacetate synthase: thiH (KPR_0309).
4) 1-Deoxy-D-xylulose 5-phosphate + Iminoglycine + Thiocarboxy-[sulfur-carrier protein] <=> 2-[(2R,5Z)-2-Carboxy-4-methylthiazol-5(2H)-ylidene]ethyl phosphate. 1-Deoxy-D-xylulose 5-phosphate + Iminoglycine + Thiocarboxy-[sulfur-carrier protein] <=> 2-[(2R,5Z)-2-Carboxy-4-methylthiazol-5(2H)-ylidene]ethyl phosphate + Sulfur-carrier protein + 2 H2O (R10247, EC 2.8.1.10). Catalysed by thiazole synthase: thiG (KPR_0310).
5) 2-[(2R,5Z)-2-Carboxy-4-methylthiazol-5(2H)-ylidene]ethyl phosphate <=> 2-(2-Carboxy-4-methylthiazol-5-yl)ethyl phosphate. Reaction R09977. No gene is listed for this step.
6) New starting compound: Aminoimidazole ribotide <=> 4-Amino-2-methyl-5-(phosphooxymethyl)pyrimidine. Aminoimidazole ribotide + S-Adenosyl-L-methionine <=> 4-Amino-2-methyl-5-(phosphooxymethyl)pyrimidine + 5'-Deoxyadenosine + L-Methionine + Formate + CO (R03472, EC 4.1.99.17). Catalysed by phosphomethylpyrimidine synthase: thiC (KPR_0314).
7) 4-Amino-2-methyl-5-(phosphooxymethyl)pyrimidine <=> 4-Amino-5-hydroxymethyl-2-methylpyrimidine diphosphate. ATP + 4-Amino-2-methyl-5-(phosphooxymethyl)pyrimidine <=> ADP + 4-Amino-5-hydroxymethyl-2-methylpyrimidine diphosphate (R04509, EC 2.7.4.7). Catalysed by hydroxymethylpyrimidine/phosphomethylpyrimidine kinase: thiD (KPR_1549).
8) 4-Amino-5-hydroxymethyl-2-methylpyrimidine diphosphate + 2-(2-Carboxy-4-methylthiazol-5-yl)ethyl phosphate <=> Thiamin monophosphate. 4-Amino-5-hydroxymethyl-2-methylpyrimidine diphosphate + 2-(2-Carboxy-4-methylthiazol-5-yl)ethyl phosphate <=> Thiamin monophosphate + Diphosphate + CO2 (R10712, EC 2.5.1.3). Catalysed by thiamine-phosphate pyrophosphorylase: thiE (KPR_0313).
9) Thiamin monophosphate <=> Thiamin diphosphate. ATP + Thiamin monophosphate <=> ADP + Thiamin diphosphate (R00617, EC 2.7.4.16). Catalysed by thiamine-monophosphate kinase: thiL (KPR_4352).

## Deoxyribonucleotide biosynthesis, ADP/GDP/CDP/UDP => dATP/dGTP/dCTP/dUTP (module M00053, complete in this genome)
1) ADP <=> dADP. dADP + Thioredoxin disulfide + H2O <=> Thioredoxin + ADP (R02017, EC 1.17.4.1). Catalysed by ribonucleoside-diphosphate reductase alpha chain: nrdE (KPR_1283), nrdA (KPR_2071); ribonucleoside-diphosphate reductase beta chain: nrdF (KPR_1282), nrdB (KPR_2070).
2) dADP <=> dATP. ATP + dADP <=> ADP + dATP (R01137, EC 2.7.4.6). Catalysed by nucleoside-diphosphate kinase: ndk (KPR_1428).
3) New starting compound: GDP <=> dGDP. dGDP + Thioredoxin disulfide + H2O <=> GDP + Thioredoxin (R02019, EC 1.17.4.1). Catalysed by ribonucleoside-diphosphate reductase alpha chain: nrdE, nrdA; ribonucleoside-diphosphate reductase beta chain: nrdF, nrdB.
4) dGDP <=> dGTP. ATP + dGDP <=> ADP + dGTP (R01857, EC 2.7.4.6). Catalysed by nucleoside-diphosphate kinase: ndk.
5) New starting compound: CDP <=> dCDP. dCDP + Thioredoxin disulfide + H2O <=> Thioredoxin + CDP (R02024, EC 1.17.4.1). Catalysed by ribonucleoside-diphosphate reductase alpha chain: nrdE, nrdA; ribonucleoside-diphosphate reductase beta chain: nrdF, nrdB.
6) dCDP <=> dCTP. ATP + dCDP <=> ADP + dCTP (R02326, EC 2.7.4.6). Catalysed by nucleoside-diphosphate kinase: ndk.
7) New starting compound: UDP <=> dUDP. dUDP + Thioredoxin disulfide + H2O <=> Thioredoxin + UDP (R02018, EC 1.17.4.1). Catalysed by ribonucleoside-diphosphate reductase alpha chain: nrdE, nrdA; ribonucleoside-diphosphate reductase beta chain: nrdF, nrdB.
8) dUDP <=> dUTP. ATP + dUDP <=> ADP + dUTP (R02331, EC 2.7.4.6). Catalysed by nucleoside-diphosphate kinase: ndk.

## Gluconeogenesis, oxaloacetate => fructose-6P (module M00003, complete in this genome)
1) Oxaloacetate <=> Phosphoenolpyruvate. ATP + Oxaloacetate <=> ADP + Phosphoenolpyruvate + CO2 (R00341, EC 4.1.1.49). Catalysed by phosphoenolpyruvate carboxykinase (ATP): pckA (KPR_0695), pckA (KPR_3194).
2) Phosphoenolpyruvate <=> 2-Phospho-D-glycerate. Reaction R00658 (eno), as in step 9 of module M00001.
3) 2-Phospho-D-glycerate <=> 3-Phospho-D-glycerate. Reaction R01518 (gpmA, gpmI, gpmB), as in step 8 of module M00001.
4) 3-Phospho-D-glycerate <=> 3-Phospho-D-glyceroyl phosphate. Reaction R01512 (pgk), as in step 7 of module M00001.
5) 3-Phospho-D-glyceroyl phosphate <=> D-Glyceraldehyde 3-phosphate. Reaction R01061 (gapA, unnamed protein product), as in step 6 of module M00001.
6) D-Glyceraldehyde 3-phosphate <=> Glycerone phosphate. Reaction R01015 (tpiA), as in step 5 of module M00001.
7) Glycerone phosphate + D-Glyceraldehyde 3-phosphate <=> D-Fructose 1,6-bisphosphate. Reaction R01068 (fba, fbaA, fbaB), as in step 4 of module M00001.
8) D-Fructose 1,6-bisphosphate <=> D-Fructose 6-phosphate. D-Fructose 1,6-bisphosphate + H2O <=> D-Fructose 6-phosphate + Orthophosphate (R00762, EC 3.1.3.11). Catalysed by fructose-1,6-bisphosphatase II: glpX (KPR_0356); fructose-1,6-bisphosphatase I: fbp (KPR_0601).

## Benzoate degradation, benzoate => catechol / methylbenzoate => methylcatechol (module M00551, complete in this genome)
1) Benzoate <=> (1R,6S)-1,6-Dihydroxycyclohexa-2,4-diene-1-carboxylate. Benzoate + NADH + H+ + Oxygen <=> (1R,6S)-1,6-Dihydroxycyclohexa-2,4-diene-1-carboxylate + NAD+ (R05621, EC 1.14.12.10). Catalysed by benzoate/toluate 1,2-dioxygenase subunit alpha: unnamed protein product (KPR_2937); benzoate/toluate 1,2-dioxygenase subunit beta: benB (KPR_2935); benzoate/toluate 1,2-dioxygenase reductase component: benC (KPR_2934).
2) (1R,6S)-1,6-Dihydroxycyclohexa-2,4-diene-1-carboxylate <=> Catechol. (1R,6S)-1,6-Dihydroxycyclohexa-2,4-diene-1-carboxylate + NAD+ <=> Catechol + NADH + CO2 + H+ (R00813, EC 1.3.1.25). Catalysed by dihydroxycyclohexadiene carboxylate dehydrogenase: benD (KPR_2933).
3) New starting compound: Toluate <=> cis-1,2-Dihydroxy-4-methylcyclohexa-3,5-diene-1-carboxylate. Toluate + Oxygen + NADH + H+ <=> cis-1,2-Dihydroxy-4-methylcyclohexa-3,5-diene-1-carboxylate + NAD+ (R05290, EC 1.14.12.-). Catalysed by benzoate/toluate 1,2-dioxygenase subunit alpha: unnamed protein product; benzoate/toluate 1,2-dioxygenase subunit beta: benB; benzoate/toluate 1,2-dioxygenase reductase component: benC.
4) cis-1,2-Dihydroxy-4-methylcyclohexa-3,5-diene-1-carboxylate <=> 4-Methylcatechol. cis-1,2-Dihydroxy-4-methylcyclohexa-3,5-diene-1-carboxylate + NAD+ <=> 4-Methylcatechol + CO2 + NADH + H+ (R05292, EC 1.3.1.67). Catalysed by dihydroxycyclohexadiene carboxylate dehydrogenase: benD.
5) New starting compound: o-Toluate <=> 1,2-Dihydroxy-6-methylcyclohexa-3,5-dienecarboxylate. o-Toluate + Oxygen + NADH + H+ <=> 1,2-Dihydroxy-6-methylcyclohexa-3,5-dienecarboxylate + NAD+ (R05428, EC 1.14.12.-). Catalysed by benzoate/toluate 1,2-dioxygenase subunit alpha: unnamed protein product; benzoate/toluate 1,2-dioxygenase subunit beta: benB; benzoate/toluate 1,2-dioxygenase reductase component: benC.
6) 1,2-Dihydroxy-6-methylcyclohexa-3,5-dienecarboxylate <=> 2,3-Dihydroxytoluene. 1,2-Dihydroxy-6-methylcyclohexa-3,5-dienecarboxylate + NAD+ <=> 2,3-Dihydroxytoluene + NADH + CO2 + H+ (R05314, EC 1.3.1.68). Catalysed by dihydroxycyclohexadiene carboxylate dehydrogenase: benD.
7) New starting compound: m-Methylbenzoate <=> 1,6-Dihydroxy-5-methylcyclohexa-2,4-dienecarboxylate. m-Methylbenzoate + NADH + Oxygen + H+ <=> 1,6-Dihydroxy-5-methylcyclohexa-2,4-dienecarboxylate + NAD+ (R05665, EC 1.14.12.-). Catalysed by benzoate/toluate 1,2-dioxygenase subunit alpha: unnamed protein product; benzoate/toluate 1,2-dioxygenase subunit beta: benB; benzoate/toluate 1,2-dioxygenase reductase component: benC.
8) 1,6-Dihydroxy-5-methylcyclohexa-2,4-dienecarboxylate <=> 2,3-Dihydroxytoluene. 1,6-Dihydroxy-5-methylcyclohexa-2,4-dienecarboxylate + NAD+ <=> 2,3-Dihydroxytoluene + CO2 + NADH + H+ (R05309, EC 1.3.1.-). Catalysed by dihydroxycyclohexadiene carboxylate dehydrogenase: benD.

## Siroheme biosynthesis, glutamyl-tRNA => siroheme (module M00846, complete in this genome)
1) L-Glutamyl-tRNA(Glu) <=> (S)-4-Amino-5-oxopentanoate. Reaction R04109 (hemA), as in step 2 of module M00121.
2) (S)-4-Amino-5-oxopentanoate <=> 5-Aminolevulinate. Reaction R02272 (hemL), as in step 3 of module M00121.
3) 5-Aminolevulinate <=> Porphobilinogen. Reaction R00036 (unnamed protein product, hemB), as in step 4 of module M00121.
4) Porphobilinogen <=> Hydroxymethylbilane. Reaction R00084 (hemC), as in step 5 of module M00121.
5) Hydroxymethylbilane <=> Uroporphyrinogen III. Reaction R03165 (hemD), as in step 6 of module M00121.
6) Uroporphyrinogen III <=> Precorrin 2. 2 S-Adenosyl-L-methionine + Uroporphyrinogen III <=> 2 S-Adenosyl-L-homocysteine + Precorrin 2 (R03194, EC 2.1.1.107). Catalysed by uroporphyrin-III C-methyltransferase / precorrin-2 dehydrogenase / sirohydrochlorin ferrochelatase: cysG2 (KPR_0716), cysG1 (KPR_4112); uroporphyrin-III C-methyltransferase: hemX (KPR_0252).
7) Precorrin 2 <=> Sirohydrochlorin. Precorrin 2 + NAD+ <=> Sirohydrochlorin + NADH + H+ (R03947, EC 1.3.1.76). Catalysed by uroporphyrin-III C-methyltransferase / precorrin-2 dehydrogenase / sirohydrochlorin ferrochelatase: cysG2, cysG1.
8) Sirohydrochlorin <=> Siroheme. Siroheme + 2 H+ <=> Fe2+ + Sirohydrochlorin (R02864, EC 4.99.1.4). Catalysed by uroporphyrin-III C-methyltransferase / precorrin-2 dehydrogenase / sirohydrochlorin ferrochelatase: cysG2, cysG1.

## Ubiquinone biosynthesis, O2-independent, prokaryotes, chorismate (+ polyprenyl-PP) => ubiquinol (module M00989, complete in this genome)
1) Chorismate <=> 4-Hydroxybenzoate. Reaction R01302 (ubiC), as in step 1 of module M00117.
2) 4-Hydroxybenzoate + all-trans-Polyprenyl diphosphate <=> 4-Hydroxy-3-polyprenylbenzoate. Reaction R05000 (ubiA), as in step 2 of module M00117.
3) 4-Hydroxy-3-polyprenylbenzoate <=> 2-Polyprenylphenol. Reaction R04985 (ubiD, ubiX, pad1, unnamed protein product), as in step 3 of module M00117.
4) 2-Polyprenylphenol <=> 2-Polyprenyl-6-hydroxyphenol. 2-Polyprenylphenol + Prephenate + Acceptor <=> 2-Polyprenyl-6-hydroxyphenol + Phenylpyruvate + CO2 + Reduced acceptor (R13439, EC 1.97.1.15). Catalysed by 2-(all-trans-polyprenyl)phenol 6-hydroxylase (prephenate) UbiU: yhbU (KPR_4761); 2-(all-trans-polyprenyl)phenol 6-hydroxylase (prephenate) UbiV: yhbV (KPR_4762).
5) 2-Polyprenyl-6-hydroxyphenol <=> 2-Polyprenyl-6-methoxyphenol. Reaction R08769 (ubiG), as in step 5 of module M00117.
6) 2-Polyprenyl-6-methoxyphenol <=> 2-Methoxy-6-all-trans-polyprenyl-1,4-benzoquinol. 2-Polyprenyl-6-methoxyphenol + Prephenate + Acceptor <=> 2-Methoxy-6-all-trans-polyprenyl-1,4-benzoquinol + Phenylpyruvate + CO2 + Reduced acceptor (R13440, EC 1.97.1.15). Catalysed by 2-(all-trans-polyprenyl)phenol 6-hydroxylase (prephenate) UbiU: yhbU; 2-(all-trans-polyprenyl)phenol 6-hydroxylase (prephenate) UbiV: yhbV.
7) 2-Methoxy-6-all-trans-polyprenyl-1,4-benzoquinol <=> 5-Methoxy-2-methyl-3-(all-trans-polyprenyl)benzene-1,4-diol. Reaction R09737 (ubiE), as in step 7 of module M00117.
